BiGGr 562_58144: Oxidative Phosphorylation
Organism: Escherichia coli (genome 562.58144)
52 reactions and 104 genes.
The model file names no subsystems; reactions are grouped by the subsystem or pathway that their identifiers have in BiGG, VMH, KEGG or MetaCyc, so a group may be only a fragment of its pathway.

1. glycerol-3-phosphate dehydrogenase (ubiquinone-8)
   sn-glycerol 3-phosphate(2-) + ubiquinone-8 -> glycerone phosphate(2-) + ubiquinol-8  (cytosol)
   Genes: (MBHGLPMA_03006 and MBHGLPMA_03005 and MBHGLPMA_03004) or MBHGLPMA_00326

2. gamma-butyrobetainyl-CoA: carnitine CoA transferase, EC 2.8.3.21
   gamma-butyrobetainyl-CoA(3-) + (R)-carnitine <-> (R)-carnitinyl-CoA(3-) + 4-(trimethylammonio)butanoate  (cytosol)
   Genes: MBHGLPMA_03794

3. crotonobetainyl-CoA: carnitine CoA transferase, EC 2.8.3.21
   (R)-carnitine + (E)-4-(trimethylammonio)but-2-enoyl-CoA(3-) <-> (R)-carnitinyl-CoA(3-) + (E)-4-(trimethylammonio)but-2-enoate  (cytosol)
   Genes: MBHGLPMA_03794

4. Carnityl-CoA dehydratse, EC 4.2.1.149
   (R)-carnitinyl-CoA(3-) <-> (E)-4-(trimethylammonio)but-2-enoyl-CoA(3-) + H2O  (cytosol)
   Genes: MBHGLPMA_03796

5. carnitine-CoA racemase, EC 5.1.1
   (R)-carnitinyl-CoA(3-) <-> (S)-carnitinyl-CoA(3-)  (cytosol)
   Genes: MBHGLPMA_03796

6. Crotonobetaine-CoA Ligase
   ATP(4-) + coenzyme A(4-) + (E)-4-(trimethylammonio)but-2-enoate -> ADP(3-) + (E)-4-(trimethylammonio)but-2-enoyl-CoA(3-) + phosphate  (cytosol)
   Genes: MBHGLPMA_03795

7. ATP synthase (four protons for one ATP) (periplasm), EC 3.6.3.14
   ADP(3-) [cytosol] + 4 hydron [periplasm] + phosphate [cytosol] <-> ATP(4-) [cytosol] + H2O [cytosol] + 3 hydron [cytosol]
   Genes: (MBHGLPMA_04516 and (MBHGLPMA_04524 and MBHGLPMA_04522 and MBHGLPMA_04520 and MBHGLPMA_04521 and MBHGLPMA_04523) and (MBHGLPMA_04517 and MBHGLPMA_04519 and MBHGLPMA_04518)) or ((MBHGLPMA_04524 and MBHGLPMA_04522 and MBHGLPMA_04520 and MBHGLPMA_04521 and MBHGLPMA_04523) and (MBHGLPMA_04517 and MBHGLPMA_04519 and MBHGLPMA_04518))

8. polyphosphate kinase
   ATP(4-) + diphosphate(3-) -> ADP(3-) + triphosphate(4-)  (cytosol)
   Genes: MBHGLPMA_03258

9. polyphosphate kinase
   ATP(4-) + phosphate -> ADP(3-) + diphosphate(3-)  (cytosol)
   Genes: MBHGLPMA_03258

10. D-Carnitine-CoA Ligase
   ATP(4-) + coenzyme A(4-) + (S)-carnitine -> ADP(3-) + (S)-carnitinyl-CoA(3-) + phosphate  (cytosol)
   Genes: MBHGLPMA_03795

11. Carnitine-CoA Ligase
   ATP(4-) + coenzyme A(4-) + (R)-carnitine -> ADP(3-) + (R)-carnitinyl-CoA(3-) + phosphate  (cytosol)
   Genes: MBHGLPMA_03793

12. NADH dehydrogenase (demethylmenaquinone-8 & 0 protons)
   2-demethylmenaquinone-8 + hydron + NADH(2-) -> 2-demethylmenaquinol-8 + NAD(1-)  (cytosol)
   Genes: MBHGLPMA_01782 or MBHGLPMA_01680 or MBHGLPMA_03786 or MBHGLPMA_04563

13. Trimethylamine N-oxide reductase (demethylmenaquinol 8)
   2-demethylmenaquinol-8 + hydron + trimethylamine N-oxide -> 2-demethylmenaquinone-8 + H2O + trimethylammonium  (cytosol)
   Genes: MBHGLPMA_01556 and MBHGLPMA_01557 and MBHGLPMA_01555

14. glycerol-3-phosphate dehydrogenase (demethylmenaquinone-8), EC 1.1.99.5
   2-demethylmenaquinone-8 + sn-glycerol 3-phosphate(2-) -> 2-demethylmenaquinol-8 + glycerone phosphate(2-)  (cytosol)
   Genes: MBHGLPMA_03006 and MBHGLPMA_03005 and MBHGLPMA_03004

15. Dimethyl sulfoxide reductase (Demethylmenaquinol 8)
   2-demethylmenaquinol-8 + dimethyl sulfoxide -> 2-demethylmenaquinone-8 + dimethyl sulfide + H2O  (cytosol)
   Genes: MBHGLPMA_01556 and MBHGLPMA_01557 and MBHGLPMA_01555

16. NADPH Quinone Reductase (2-Demethylmenaquinone-8)
   2-demethylmenaquinone-8 + hydron + NADPH(4-) -> 2-demethylmenaquinol-8 + NADP(3-)  (cytosol)
   Genes: MBHGLPMA_00703

17. Trimethylamine N-oxide reductase (demethylmenaquinol 8) (periplasm)
   2-demethylmenaquinol-8 [cytosol] + hydron [periplasm] + trimethylamine N-oxide [periplasm] -> 2-demethylmenaquinone-8 [cytosol] + H2O [periplasm] + trimethylammonium [periplasm]
   Genes: (MBHGLPMA_01673 and MBHGLPMA_01672) or (MBHGLPMA_02587 and MBHGLPMA_02588)

18. Hydrogenase (Demethylmenaquinone-8: 2 protons) (periplasm), EC 1.18.99.1
   2-demethylmenaquinone-8 [cytosol] + dihydrogen [cytosol] + 2 hydron [cytosol] -> 2-demethylmenaquinol-8 [cytosol] + 2 hydron [periplasm]
   Genes: (MBHGLPMA_01634 and MBHGLPMA_01635 and MBHGLPMA_01633) or (MBHGLPMA_00731 and MBHGLPMA_00728 and MBHGLPMA_00729 and MBHGLPMA_00730)

19. Dimethyl sulfoxide reductase (Demethylmenaquinol 8) (periplasm)
   2-demethylmenaquinol-8 [cytosol] + dimethyl sulfoxide [periplasm] -> 2-demethylmenaquinone-8 [cytosol] + dimethyl sulfide [periplasm] + H2O [periplasm]
   Genes: MBHGLPMA_02587 and MBHGLPMA_02588

20. NADH dehydrogenase (demethylmenaquinone-8 & 3 protons) (periplasm), EC 1.6.5.3
   2-demethylmenaquinone-8 [cytosol] + 4 hydron [cytosol] + NADH(2-) [cytosol] -> 2-demethylmenaquinol-8 [cytosol] + 3 hydron [periplasm] + NAD(1-) [cytosol]
   Genes: MBHGLPMA_03035 and MBHGLPMA_03033 and MBHGLPMA_03040 and MBHGLPMA_03038 and MBHGLPMA_03034 and MBHGLPMA_03044 and MBHGLPMA_03032 and MBHGLPMA_03043 and MBHGLPMA_03039 and MBHGLPMA_03037 and MBHGLPMA_03042 and MBHGLPMA_03036 and MBHGLPMA_03041

21. NAD(P) transhydrogenase (periplasm), EC 1.6.1.1
   2 hydron [periplasm] + NADH(2-) [cytosol] + NADP(3-) [cytosol] -> 2 hydron [cytosol] + NAD(1-) [cytosol] + NADPH(4-) [cytosol]
   Genes: MBHGLPMA_02319 and MBHGLPMA_02320

22. NADH dehydrogenase (menaquinone-8 & 0 protons)
   hydron + menaquinone-8 + NADH(2-) -> menaquinol-8 + NAD(1-)  (cytosol)
   Genes: MBHGLPMA_01782 or MBHGLPMA_04563 or MBHGLPMA_03786 or MBHGLPMA_01680

23. Dimethyl sulfoxide reductase (Menaquinol 8)
   dimethyl sulfoxide + menaquinol-8 -> dimethyl sulfide + H2O + menaquinone-8  (cytosol)
   Genes: (MBHGLPMA_02306 and MBHGLPMA_02307 and MBHGLPMA_02304 and MBHGLPMA_02303) or (MBHGLPMA_01556 and MBHGLPMA_01557 and MBHGLPMA_01555)

24. glycerol-3-phosphate dehydrogenase (menaquinone-8)
   sn-glycerol 3-phosphate(2-) + menaquinone-8 -> glycerone phosphate(2-) + menaquinol-8  (cytosol)
   Genes: MBHGLPMA_03006 and MBHGLPMA_03005 and MBHGLPMA_03004

25. Trimethylamine N-oxide reductase (menaquinol 8)
   hydron + menaquinol-8 + trimethylamine N-oxide -> H2O + menaquinone-8 + trimethylammonium  (cytosol)
   Genes: (MBHGLPMA_01556 and MBHGLPMA_01557 and MBHGLPMA_01555) or (MBHGLPMA_02306 and MBHGLPMA_02307 and MBHGLPMA_02304 and MBHGLPMA_02303)

26. Hydrogenase (menaquinone8: 2 protons) (periplasm)
   dihydrogen [cytosol] + 2 hydron [cytosol] + menaquinone-8 [cytosol] -> 2 hydron [periplasm] + menaquinol-8 [cytosol]
   Genes: (MBHGLPMA_01634 and MBHGLPMA_01635 and MBHGLPMA_01633) or (MBHGLPMA_00731 and MBHGLPMA_00728 and MBHGLPMA_00729 and MBHGLPMA_00730)

27. Trimethylamine N-oxide reductase (menaquinol 8) (periplasm)
   hydron [periplasm] + menaquinol-8 [cytosol] + trimethylamine N-oxide [periplasm] -> H2O [periplasm] + menaquinone-8 [cytosol] + trimethylammonium [periplasm]
   Genes: (MBHGLPMA_01673 and MBHGLPMA_01672) or (MBHGLPMA_02587 and MBHGLPMA_02588)

28. L-Lactate dehydrogenase (menaquinone), EC 1.1.2.3
   (S)-lactate + menaquinone-8 -> menaquinol-8 + pyruvate  (cytosol)
   Genes: (MBHGLPMA_03569 and MBHGLPMA_03567 and MBHGLPMA_03568) or MBHGLPMA_00100

29. Nitrate reductase (Menaquinol-8) (periplasm)
   2 hydron [cytosol] + menaquinol-8 [cytosol] + nitrate [cytosol] -> H2O [cytosol] + 2 hydron [periplasm] + menaquinone-8 [cytosol] + nitrite [cytosol]
   Genes: (MBHGLPMA_02152 and MBHGLPMA_02153 and MBHGLPMA_02151 and MBHGLPMA_02150) or (MBHGLPMA_01880 and MBHGLPMA_01883 and MBHGLPMA_01882 and MBHGLPMA_01881)

30. NADPH Quinone Reductase (Menaquinone-8)
   hydron + menaquinone-8 + NADPH(4-) -> menaquinol-8 + NADP(3-)  (cytosol)
   Genes: MBHGLPMA_00703

31. Dimethyl sulfoxide reductase (Menaquinol 8) (periplasm)
   dimethyl sulfoxide [periplasm] + menaquinol-8 [cytosol] -> dimethyl sulfide [periplasm] + H2O [periplasm] + menaquinone-8 [cytosol]
   Genes: MBHGLPMA_02587 and MBHGLPMA_02588

32. NADH dehydrogenase (menaquinone-8 & 3 protons) (periplasm), EC 1.6.5.3
   4 hydron [cytosol] + menaquinone-8 [cytosol] + NADH(2-) [cytosol] -> 3 hydron [periplasm] + menaquinol-8 [cytosol] + NAD(1-) [cytosol]
   Genes: MBHGLPMA_03035 and MBHGLPMA_03033 and MBHGLPMA_03040 and MBHGLPMA_03038 and MBHGLPMA_03034 and MBHGLPMA_03044 and MBHGLPMA_03032 and MBHGLPMA_03043 and MBHGLPMA_03039 and MBHGLPMA_03037 and MBHGLPMA_03042 and MBHGLPMA_03036 and MBHGLPMA_03041

33. cytochrome oxidase bd (menaquinol-8: 2 protons) (periplasm)
   2 hydron [cytosol] + menaquinol-8 [cytosol] + 0.5 dioxygen [cytosol] -> H2O [cytosol] + 2 hydron [periplasm] + menaquinone-8 [cytosol]
   Genes: MBHGLPMA_01639 and MBHGLPMA_01640

34. Formate Dehydrogenase (menaquinone-8) (periplasm)
   formate [periplasm] + 2 hydron [cytosol] + menaquinone-8 [cytosol] -> CO2 [periplasm] + hydron [periplasm] + menaquinol-8 [cytosol]
   Genes: (MBHGLPMA_02158 and MBHGLPMA_02161 and MBHGLPMA_02160) or (MBHGLPMA_04356 and MBHGLPMA_04354 and MBHGLPMA_04357)

35. quinol monooxygenase (menaquinol 8)
   menaquinol-8 + 2 dioxygen -> 2 hydron + menaquinone-8 + 2 superoxide  (cytosol)
   Genes: MBHGLPMA_00702

36. Thioredoxin reductase (NADPH)
   Oxidized thioredoxin + hydron + NADPH(4-) -> Reduced thioredoxin + NADP(3-)  (cytosol)
   Genes: (MBHGLPMA_01549 and MBHGLPMA_04473) or (MBHGLPMA_03340 and MBHGLPMA_01549)

37. nitrite Reductase (NADH), EC 1.7.1.15, 1.7.1.4
   5 hydron + 3 NADH(2-) + nitrite -> 2 H2O + 3 NAD(1-) + ammonium  (cytosol)
   Genes: MBHGLPMA_00384 and MBHGLPMA_00385

38. NAD transhydrogenase, EC 1.6.1.1, 1.6.1.2, 1.6.1.3
   NAD(1-) + NADPH(4-) -> NADH(2-) + NADP(3-)  (cytosol)
   Genes: MBHGLPMA_04281

39. NADH dehydrogenase (ubiquinone-8 )
   hydron + NADH(2-) + ubiquinone-8 -> NAD(1-) + ubiquinol-8  (cytosol)
   Genes: MBHGLPMA_01782 or MBHGLPMA_03786 or MBHGLPMA_04563 or MBHGLPMA_01680

40. NADH dehydrogenase (ubiquinone-8 & 3 protons) (periplasm), EC 1.6.5.3
   4 hydron [cytosol] + NADH(2-) [cytosol] + ubiquinone-8 [cytosol] -> 3 hydron [periplasm] + NAD(1-) [cytosol] + ubiquinol-8 [cytosol]
   Genes: MBHGLPMA_03035 and MBHGLPMA_03033 and MBHGLPMA_03040 and MBHGLPMA_03038 and MBHGLPMA_03034 and MBHGLPMA_03044 and MBHGLPMA_03032 and MBHGLPMA_03043 and MBHGLPMA_03039 and MBHGLPMA_03037 and MBHGLPMA_03042 and MBHGLPMA_03036 and MBHGLPMA_03041

41. cytochrome oxidase bd (ubiquinol-8: 2 protons) (periplasm)
   2 hydron [cytosol] + 0.5 dioxygen [cytosol] + ubiquinol-8 [cytosol] -> H2O [cytosol] + 2 hydron [periplasm] + ubiquinone-8 [cytosol]
   Genes: (MBHGLPMA_01639 and MBHGLPMA_01640) or (MBHGLPMA_01346 and MBHGLPMA_01345 and MBHGLPMA_01347)

42. NADPH Quinone Reductase (Ubiquinone-8)
   hydron + NADPH(4-) + ubiquinone-8 -> NADP(3-) + ubiquinol-8  (cytosol)
   Genes: MBHGLPMA_00703

43. Nitrate reductase (Ubiquinol-8) (periplasm)
   2 hydron [cytosol] + nitrate [cytosol] + ubiquinol-8 [cytosol] -> H2O [cytosol] + 2 hydron [periplasm] + nitrite [cytosol] + ubiquinone-8 [cytosol]
   Genes: (MBHGLPMA_02152 and MBHGLPMA_02153 and MBHGLPMA_02151 and MBHGLPMA_02150) or (MBHGLPMA_01880 and MBHGLPMA_01883 and MBHGLPMA_01882 and MBHGLPMA_01881)

44. hydrogenase (ubiquinone-8: 2 protons) (periplasm)
   dihydrogen [cytosol] + 2 hydron [cytosol] + ubiquinone-8 [cytosol] -> 2 hydron [periplasm] + ubiquinol-8 [cytosol]
   Genes: (MBHGLPMA_01634 and MBHGLPMA_01635 and MBHGLPMA_01633) or (MBHGLPMA_00731 and MBHGLPMA_00728 and MBHGLPMA_00729 and MBHGLPMA_00730) or (MBHGLPMA_03450 and MBHGLPMA_03451 and MBHGLPMA_03452 and MBHGLPMA_03448 and MBHGLPMA_03449 and MBHGLPMA_03447)

45. cytochrome oxidase bo3 (ubiquinol-8: 4 protons) (periplasm)
   4 hydron [cytosol] + 0.5 dioxygen [cytosol] + ubiquinol-8 [cytosol] -> H2O [cytosol] + 4 hydron [periplasm] + ubiquinone-8 [cytosol]
   Genes: MBHGLPMA_01075 and MBHGLPMA_01074 and MBHGLPMA_01072 and MBHGLPMA_01073

46. formate dehydrogenase (quinone-8) (periplasm)
   formate [periplasm] + 2 hydron [cytosol] + ubiquinone-8 [cytosol] -> CO2 [periplasm] + hydron [periplasm] + ubiquinol-8 [cytosol]
   Genes: (MBHGLPMA_04356 and MBHGLPMA_04354 and MBHGLPMA_04357) or (MBHGLPMA_02158 and MBHGLPMA_02161 and MBHGLPMA_02160)

47. pyruvate oxidase
   H2O + pyruvate + ubiquinone-8 -> acetate + CO2 + ubiquinol-8  (cytosol)
   Genes: MBHGLPMA_01532

48. Glucose dehydrogenase (ubiquinone-8 as acceptor) (periplasm)
   D-glucopyranose [periplasm] + H2O [periplasm] + ubiquinone-8 [cytosol] -> D-gluconate [periplasm] + hydron [periplasm] + ubiquinol-8 [cytosol]
   Genes: MBHGLPMA_03712 or MBHGLPMA_01451

49. L-Lactate dehydrogenase (ubiquinone), EC 1.1.2.3
   (S)-lactate + ubiquinone-8 -> pyruvate + ubiquinol-8  (cytosol)
   Genes: (MBHGLPMA_03567 and MBHGLPMA_03569 and MBHGLPMA_03568) or MBHGLPMA_00100

50. D-lactate dehydrogenase
   (R)-lactate + ubiquinone-8 -> pyruvate + ubiquinol-8  (cytosol)
   Genes: MBHGLPMA_02897

51. quinol monooxygenase (Ubiquinol-8)
   2 dioxygen + ubiquinol-8 -> 2 hydron + 2 superoxide + ubiquinone-8  (cytosol)
   Genes: MBHGLPMA_00702

52. succinate dehydrogenase (irreversible)
   ubiquinone-8 + succinate(2-) -> fumarate(2-) + ubiquinol-8  (cytosol)
   Genes: MBHGLPMA_01334 and MBHGLPMA_01335 and MBHGLPMA_01336 and MBHGLPMA_01337

Genes: MBHGLPMA_03006, MBHGLPMA_03005, MBHGLPMA_03004, MBHGLPMA_00326, MBHGLPMA_01532, MBHGLPMA_01782, MBHGLPMA_01680, MBHGLPMA_03786, MBHGLPMA_04563, MBHGLPMA_02306, MBHGLPMA_02307, MBHGLPMA_02304, MBHGLPMA_02303, MBHGLPMA_01556, MBHGLPMA_01557, MBHGLPMA_01555, MBHGLPMA_03794, MBHGLPMA_03796, MBHGLPMA_01549, MBHGLPMA_04473, MBHGLPMA_03340, MBHGLPMA_04281, MBHGLPMA_00384, MBHGLPMA_00385, MBHGLPMA_02152, MBHGLPMA_02153, MBHGLPMA_02151, MBHGLPMA_02150, MBHGLPMA_01880, MBHGLPMA_01883, MBHGLPMA_01882, MBHGLPMA_01881, MBHGLPMA_02319, MBHGLPMA_02320, MBHGLPMA_01673, MBHGLPMA_01672, MBHGLPMA_02587, MBHGLPMA_02588, MBHGLPMA_04516, MBHGLPMA_04524, MBHGLPMA_04522, MBHGLPMA_04520, MBHGLPMA_04521, MBHGLPMA_04523, MBHGLPMA_04517, MBHGLPMA_04519, MBHGLPMA_04518, MBHGLPMA_03712, MBHGLPMA_01451, MBHGLPMA_01634, MBHGLPMA_01635, MBHGLPMA_01633, MBHGLPMA_00731, MBHGLPMA_00728, MBHGLPMA_00729, MBHGLPMA_00730, MBHGLPMA_01639, MBHGLPMA_01640, MBHGLPMA_01346, MBHGLPMA_01345, MBHGLPMA_01347, MBHGLPMA_03569, MBHGLPMA_03567, MBHGLPMA_03568, MBHGLPMA_00100, MBHGLPMA_00703, MBHGLPMA_03258, MBHGLPMA_02897, MBHGLPMA_00702, MBHGLPMA_03450, MBHGLPMA_03451, MBHGLPMA_03452, MBHGLPMA_03448, MBHGLPMA_03449, MBHGLPMA_03447, MBHGLPMA_01075, MBHGLPMA_01074, MBHGLPMA_01072, MBHGLPMA_01073, MBHGLPMA_01334, MBHGLPMA_01335, MBHGLPMA_01336, MBHGLPMA_01337, MBHGLPMA_03035, MBHGLPMA_03033, MBHGLPMA_03040, MBHGLPMA_03038, MBHGLPMA_03034, MBHGLPMA_03044, MBHGLPMA_03032, MBHGLPMA_03043, MBHGLPMA_03039, MBHGLPMA_03037, MBHGLPMA_03042, MBHGLPMA_03036, MBHGLPMA_03041, MBHGLPMA_03795, MBHGLPMA_03793, MBHGLPMA_04356, MBHGLPMA_04354, MBHGLPMA_04357, MBHGLPMA_02158, MBHGLPMA_02161, MBHGLPMA_02160